iYL1228 strain model KP12781: Nucleotide Salvage Pathway
Organism: Klebsiella pneumoniae strain KP12781
117 reactions and 55 genes.

reaction | equation | compartment | EC | gene rule | PMID
23PDE2pp: 2',3'-cyclic-nucleotide phosphodiesterase (UMP) (periplasm) | 2',3'-Cyclic UMP + H2O => 3 UMP C9H11N2O9P + H+ | periplasm | 3.1.4.16 | cpdB [KPN_04607] | -
3NTD2pp: 3'-nucleotidase (UMP) (periplasm) | 3 UMP C9H11N2O9P + H2O => Phosphate + Uridine | periplasm | 3.1.3.6 | cpdB [KPN_04607] | -
23PDE4pp: 2',3'-cyclic-nucleotide phosphodiesterase (CMP) (periplasm) | 2',3'-Cyclic CMP + H2O => 3 CMP C9H12N3O8P + H+ | periplasm | 3.1.4.16 | cpdB [KPN_04607] | -
3NTD4pp: 3'-nucleotidase (CMP) (periplasm) | 3 CMP C9H12N3O8P + H2O => Cytidine + Phosphate | periplasm | 3.1.3.6 | cpdB [KPN_04607] | -
23PDE7pp: 2',3'-cyclic-nucleotide phosphodiesterase (AMP) (periplasm) | 2',3'-Cyclic AMP + H2O => 3 AMP C10H12N5O7P + H+ | periplasm | 3.1.4.16 | cpdB [KPN_04607] | -
3NTD7pp: 3'-nucleotidase (AMP) (periplasm) | 3 AMP C10H12N5O7P + H2O => Adenosine + Phosphate | periplasm | 3.1.3.6 | cpdB [KPN_04607] | -
23PDE9pp: 2',3'-cyclic-nucleotide phosphodiesterase (GMP) (periplasm) | 2',3'-Cyclic GMP + H2O => Guanosine 3 phosphate C10H12N5O8P + H+ | periplasm | 3.1.4.16 | cpdB [KPN_04607] | -
3NTD9pp: 3'-nucleotidase (GMP) (periplasm) | Guanosine 3 phosphate C10H12N5O8P + H2O => Guanosine + Phosphate | periplasm | 3.1.3.6 | cpdB [KPN_04607] | -
ADK1: Adenylate kinase | AMP C10H12N5O7P + ATP C10H12N5O13P3 <=> 2 ADP C10H12N5O10P2 | cytosol | 2.7.4.3 | adk [KPN_00456] | -
ADK3: Adentylate kinase (GTP) | AMP C10H12N5O7P + GTP C10H12N5O14P3 <=> ADP C10H12N5O10P2 + GDP C10H12N5O11P2 | cytosol | 2.7.4.10, 2.7.4.4 | adk [KPN_00456] | -
ADK4: Adentylate kinase (ITP) | AMP C10H12N5O7P + ITP C10H11N4O14P3 <=> ADP C10H12N5O10P2 + IDP C10H11N4O11P2 | cytosol | - | adk [KPN_00456] | -
ADNCYC: Adenylate cyclase | ATP C10H12N5O13P3 => CAMP C10H11N5O6P + Diphosphate | cytosol | 4.6.1.1 | cyaA [KPN_04305] | -
PDE1: 3',5'-cyclic-nucleotide phosphodiesterase | CAMP C10H11N5O6P + H2O => AMP C10H12N5O7P + H+ | cytosol | 3.1.4.17, 3.1.4.53 | KPN_02455 | -
ADPRDP: ADPribose diphosphatase | ADPribose C15H21N5O14P2 + H2O => AMP C10H12N5O7P + 2 H+ + Alpha-D-Ribose 5-phosphate | cytosol | 3.6.1.13 | yrfE [KPN_03768] | -
AMPN: AMP nucleosidase | AMP C10H12N5O7P + H2O => Adenine + Alpha-D-Ribose 5-phosphate | cytosol | 3.2.2.4 | amn [KPN_02445] | -
ADPT: Adenine phosphoribosyltransferase | Adenine + 5-Phospho-alpha-D-ribose 1-diphosphate => AMP C10H12N5O7P + Diphosphate | cytosol | 2.4.2.7, 2.4.2.8 | apt [KPN_00451] | -
PUNP1: Purine-nucleoside phosphorylase (Adenosine) | Adenosine + Phosphate <=> Adenine + Alpha-D-Ribose 1-phosphate | cytosol | 2.4.2.1 | deoD [KPN_04840] | -
PUNP2: Purine-nucleoside phosphorylase (Deoxyadenosine) | Deoxyadenosine + Phosphate <=> 2-Deoxy-D-ribose 1-phosphate + Adenine | cytosol | 2.4.2.1 | deoD [KPN_04840] | -
DURIPP: Deoxyuridine phosphorylase | Deoxyuridine + Phosphate <=> 2-Deoxy-D-ribose 1-phosphate + Uracil | cytosol | 2.4.2.1, 2.4.2.2, 2.4.2.3 | deoD [KPN_04840] or deoA [KPN_04838] | -
PUNP4: Purine-nucleoside phosphorylase (Deoxyguanosine) | Deoxyguanosine + Phosphate <=> 2-Deoxy-D-ribose 1-phosphate + Guanine | cytosol | 2.4.2.1, 2.4.2.4 | deoD [KPN_04840] | -
PUNP6: Purine-nucleoside phosphorylase (Deoxyinosine) | Deoxyinosine + Phosphate <=> 2-Deoxy-D-ribose 1-phosphate + Hypoxanthine | cytosol | 2.4.2.1, 2.4.2.4 | deoD [KPN_04840] | -
TMDPP: Thymidine phosphorylase | Phosphate + Thymidine C10H14N2O5 <=> 2-Deoxy-D-ribose 1-phosphate + Thymine C5H6N2O2 | cytosol | 2.4.2.2, 2.4.2.4 | deoA [KPN_04838] | -
HXPRT: Hypoxanthine phosphoribosyltransferase (Hypoxanthine) | Hypoxanthine + 5-Phospho-alpha-D-ribose 1-diphosphate => IMP C10H11N4O8P + Diphosphate | cytosol | 2.4.2.8 | gpt [KPN_00250] or hpt [KPN_00133] | -
NTD11: 5'-nucleotidase (IMP) | H2O + IMP C10H11N4O8P => Inosine + Phosphate | cytosol | 3.1.3.5, 3.1.3.99 | surE [KPN_03106] | -
INSH: Inosine hydrolase | H2O + Inosine => Hypoxanthine + D-Ribose | cytosol | 3.2.2.1, 3.2.2.2, 3.2.2.8 | rihC [KPN_00025] | -
PUNP5: Purine-nucleoside phosphorylase (Inosine) | Inosine + Phosphate <=> Hypoxanthine + Alpha-D-Ribose 1-phosphate | cytosol | 2.4.2.1, 2.4.2.15 | deoD [KPN_04840] | -
PUNP3: Purine-nucleoside phosphorylase (Guanosine) | Guanosine + Phosphate <=> Guanine + Alpha-D-Ribose 1-phosphate | cytosol | 2.4.2.1, 2.4.2.15 | deoD [KPN_04840] | -
GUAD: Guanine deaminase | Guanine + H2O + H+ => Ammonium + Xanthine | cytosol | 3.5.4.3 | KPN_01791 | -
XPPT: Xanthine phosphoribosyltransferase | 5-Phospho-alpha-D-ribose 1-diphosphate + Xanthine => Diphosphate + Xanthosine 5'-phosphate | cytosol | 2.4.2.22, 2.4.2.8 | gpt [KPN_00250] | -
NTD10: 5'-nucleotidase (XMP) | H2O + Xanthosine 5'-phosphate => Phosphate + Xanthosine | cytosol | 3.1.3.5 | surE [KPN_03106] | -
XTSNH: Xanthosine hydrolase | H2O + Xanthosine => D-Ribose + Xanthine | cytosol | 3.2.2.1 | rihC [KPN_00025] | -
GUAPRT: Guanine phosphoribosyltransferase | Guanine + 5-Phospho-alpha-D-ribose 1-diphosphate => GMP C10H12N5O8P + Diphosphate | cytosol | 2.4.2.22, 2.4.2.7, 2.4.2.8 | hpt [KPN_00133] or gpt [KPN_00250] | -
GK1: Guanylate kinase (GMP:ATP) | ATP C10H12N5O13P3 + GMP C10H12N5O8P <=> ADP C10H12N5O10P2 + GDP C10H12N5O11P2 | cytosol | 2.7.4.8 | gmk [KPN_03996] | -
NTD9: 5'-nucleotidase (GMP) | GMP C10H12N5O8P + H2O => Guanosine + Phosphate | cytosol | 3.1.3.5 | surE [KPN_03106] | -
GSNK: Guanosine kinase | ATP C10H12N5O13P3 + Guanosine => ADP C10H12N5O10P2 + GMP C10H12N5O8P + H+ | cytosol | 2.7.1.73 | gsk [KPN_00458] | -
PYNP2r: Pyrimidine-nucleoside phosphorylase (uracil) | Phosphate + Uridine <=> Alpha-D-Ribose 1-phosphate + Uracil | cytosol | 2.4.2.2, 2.4.2.3 | udp [KPN_04327] | -
UPPRT: Uracil phosphoribosyltransferase | 5-Phospho-alpha-D-ribose 1-diphosphate + Uracil => Diphosphate + UMP C9H11N2O9P | cytosol | 2.4.2.9 | upp [KPN_02821] | -
NTD2: 5'-nucleotidase (UMP) | H2O + UMP C9H11N2O9P => Phosphate + Uridine | cytosol | 3.1.3.5 | yjjG [KPN_04830] or surE [KPN_03106] | -
URIK2: Uridine kinase (GTP:Uridine) | GTP C10H12N5O14P3 + Uridine => GDP C10H12N5O11P2 + H+ + UMP C9H11N2O9P | cytosol | 2.7.1.48 | udk [KPN_02519] | -
UMPK: UMP kinase | ATP C10H12N5O13P3 + UMP C9H11N2O9P <=> ADP C10H12N5O10P2 + UDP C9H11N2O12P2 | cytosol | 2.7.4.14, 2.7.4.22, 2.7.4.4 | cmk [KPN_00937] or pyrH [KPN_00184] | -
NDPK2: Nucleoside-diphosphate kinase (ATP:UDP) | ATP C10H12N5O13P3 + UDP C9H11N2O12P2 <=> ADP C10H12N5O10P2 + UTP C9H11N2O15P3 | cytosol | 2.7.4.6 | adk [KPN_00456] or ndk [KPN_02848] | -
NTPP8: Nucleoside triphosphate pyrophosphorylase (utp) | H2O + UTP C9H11N2O15P3 => H+ + Diphosphate + UMP C9H11N2O9P | cytosol | 3.6.1.8, 3.6.1.9 | mazG [KPN_03125] | -
RNTR4c: Ribonucleoside-triphosphate reductase (UTP) (flavodoxin) | Flavodoxin (reduced) - obsolete + UTP C9H11N2O15P3 => DUTP C9H11N2O14P3 + Flavodoxin (oxidized) - obsolete + H2O | cytosol | - | (fldA [KPN_00707] and nrdD [KPN_04646] and fpr [KPN_04002] and nrdG [KPN_04645]) or (nrdD [KPN_04646] and fldB [KPN_03323]) or (nrdD [KPN_04646] and fldA [KPN_00707]) or (fldB [KPN_03323] and nrdD [KPN_04646] and fpr [KPN_04002] and nrdG [KPN_04645]) | -
DUTPDP: DUTP diphosphatase | DUTP C9H11N2O14P3 + H2O => DUMP C9H11N2O8P + H+ + Diphosphate | cytosol | 3.6.1.-, 3.6.1.23, 3.6.1.9 | yfaO [KPN_02657] or dut [KPN_03980] | -
NTD1: 5'-nucleotidase (dUMP) | DUMP C9H11N2O8P + H2O => Deoxyuridine + Phosphate | cytosol | 3.1.3.5, 3.1.3.89 | yfbR [KPN_02681] or surE [KPN_03106] or yjjG [KPN_04830] | -
DURIK1: Deoxyuridine kinase (ATP:Deoxyuridine) | ATP C10H12N5O13P3 + Deoxyuridine => ADP C10H12N5O10P2 + DUMP C9H11N2O8P + H+ | cytosol | 2.7.1.145, 2.7.1.21 | tdk [KPN_02200] | -
TMDS: Thymidylate synthase | DUMP C9H11N2O8P + 5,10-Methylenetetrahydrofolate => 7,8-Dihydrofolate + DTMP C10H13N2O8P | cytosol | 2.1.1.45 | thyA [KPN_03236] | -
DTMPK: DTMP kinase | ATP C10H12N5O13P3 + DTMP C10H13N2O8P <=> ADP C10H12N5O10P2 + DTDP C10H13N2O11P2 | cytosol | 2.7.4.12, 2.7.4.13, 2.7.4.9 | tmk [KPN_01096] | -
NDPK4: Nucleoside-diphosphate kinase (ATP:dTDP) | ATP C10H12N5O13P3 + DTDP C10H13N2O11P2 <=> ADP C10H12N5O10P2 + DTTP C10H13N2O14P3 | cytosol | 2.7.4.6 | adk [KPN_00456] or ndk [KPN_02848] | -
NTPP7: Nucleoside triphosphate pyrophosphorylase (dttp) | DTTP C10H13N2O14P3 + H2O => DTMP C10H13N2O8P + H+ + Diphosphate | cytosol | 3.6.1.19, 3.6.1.9 | yfaO [KPN_02657] or mazG [KPN_03125] | -
NTD5: 5'-nucleotidase (dTMP) | DTMP C10H13N2O8P + H2O => Phosphate + Thymidine C10H14N2O5 | cytosol | 3.1.3.35, 3.1.3.5, 3.1.3.89 | surE [KPN_03106] or yfbR [KPN_02681] or yjjG [KPN_04830] | -
TMDK1: Thymidine kinase (ATP:thymidine) | ATP C10H12N5O13P3 + Thymidine C10H14N2O5 => ADP C10H12N5O10P2 + DTMP C10H13N2O8P + H+ | cytosol | 2.7.1.145, 2.7.1.21 | tdk [KPN_02200] | -
URIDK2r: Uridylate kinase (dUMP) | ATP C10H12N5O13P3 + DUMP C9H11N2O8P <=> ADP C10H12N5O10P2 + DUDP C9H11N2O11P2 | cytosol | 2.7.4.13, 2.7.4.4, 2.7.4.9 | pyrH [KPN_00184] | -
NDPK6: Nucleoside-diphosphate kinase (ATP:dUDP) | ATP C10H12N5O13P3 + DUDP C9H11N2O11P2 <=> ADP C10H12N5O10P2 + DUTP C9H11N2O14P3 | cytosol | 2.7.4.6 | adk [KPN_00456] or ndk [KPN_02848] | -
RNDR4b: Ribonucleoside-diphosphate reductase (UDP) (glutaredoxin) | Glutaredoxin (reduced) + UDP C9H11N2O12P2 => DUDP C9H11N2O11P2 + Glutaredoxin (oxidized) + H2O | cytosol | - | (nrdF [KPN_03007] and nrdE [KPN_03006] and grxC [KPN_03954]) or (nrdE [KPN_03006] and nrdF [KPN_03007] and ydhD [KPN_01992]) | -
INSK: Insosine kinase | ATP C10H12N5O13P3 + Inosine => ADP C10H12N5O10P2 + H+ + IMP C10H11N4O8P | cytosol | 2.7.1.73 | gsk [KPN_00458] | -
AP4AH: Ap4A hydrolase | P1,P4-Bis(5'-adenosyl) tetraphosphate + H2O => 2 ADP C10H12N5O10P2 + 2 H+ | cytosol | 3.6.1.41 | apaH [KPN_00046] | -
AP5AH: Ap5A hydrolase | P1,P5-Bis(5'-adenosyl) pentaphosphate + H2O => ADP C10H12N5O10P2 + ATP C10H12N5O13P3 + 2 H+ | cytosol | 3.6.1.61 | apaH [KPN_00046] | -
CSND: Cytosine deaminase | Cytosine + H2O + H+ => Ammonium + Uracil | cytosol | 3.5.4.1 | codA [KPN_03751] or KPN_00632 | -
GP4GH: Gp4G hydrolase | P1,P4-Bis(5'-guanosyl) tetraphosphate + H2O => 2 GDP C10H12N5O11P2 + 2 H+ | cytosol | - | apaH [KPN_00046] | -
NDPK1: Nucleoside-diphosphate kinase (ATP:GDP) | ATP C10H12N5O13P3 + GDP C10H12N5O11P2 <=> ADP C10H12N5O10P2 + GTP C10H12N5O14P3 | cytosol | 2.7.4.6 | ndk [KPN_02848] or adk [KPN_00456] | -
NNATr: Nicotinate-nucleotide adenylyltransferase | ATP C10H12N5O13P3 + H+ + Nicotinate D-ribonucleotide <=> Deamino-NAD+ + Diphosphate | cytosol | 2.7.7.1, 2.7.7.18 | nadD [KPN_00671] | -
NTD10pp: 5'-nucleotidase (XMP) | H2O + Xanthosine 5'-phosphate => Phosphate + Xanthosine | periplasm | 3.1.3.5 | aphA [KPN_04442] or ushA [KPN_00461] | -
NTD11pp: 5'-nucleotidase (IMP) | H2O + IMP C10H11N4O8P => Inosine + Phosphate | periplasm | 3.1.3.5, 3.1.3.99 | aphA [KPN_04442] or ushA [KPN_00461] | -
NTD12pp: 5'-nucleotidase (dIMP) (periplasm) | DIMP C10H12N4O7P + H2O => Deoxyinosine + Phosphate | periplasm | - | aphA [KPN_04442] or ushA [KPN_00461] | -
NTD1pp: 5'-nucleotidase (dUMP) | DUMP C9H11N2O8P + H2O => Deoxyuridine + Phosphate | periplasm | 3.1.3.5, 3.1.3.89 | aphA [KPN_04442] or ushA [KPN_00461] | -
NTD2pp: 5'-nucleotidase (UMP) | H2O + UMP C9H11N2O9P => Phosphate + Uridine | periplasm | 3.1.3.5 | aphA [KPN_04442] or ushA [KPN_00461] | -
NTD3pp: 5'-nucleotidase (dCMP) | DCMP C9H12N3O7P + H2O => Deoxycytidine + Phosphate | periplasm | 3.1.3.5, 3.1.3.89 | ushA [KPN_00461] or aphA [KPN_04442] | -
NTD4pp: 5'-nucleotidase (CMP) | CMP C9H12N3O8P + H2O => Cytidine + Phosphate | periplasm | 3.1.3.5, 3.1.3.91 | ushA [KPN_00461] or aphA [KPN_04442] | -
NTD5pp: 5'-nucleotidase (dTMP) | DTMP C10H13N2O8P + H2O => Phosphate + Thymidine C10H14N2O5 | periplasm | 3.1.3.35, 3.1.3.5, 3.1.3.89 | ushA [KPN_00461] or aphA [KPN_04442] | -
NTD6pp: 5'-nucleotidase (dAMP) | DAMP C10H12N5O6P + H2O => Deoxyadenosine + Phosphate | periplasm | 3.1.3.5, 3.1.3.89 | ushA [KPN_00461] or aphA [KPN_04442] | -
NTD7: 5'-nucleotidase (AMP) | AMP C10H12N5O7P + H2O => Adenosine + Phosphate | cytosol | 3.1.3.5 | surE [KPN_03106] | -
ADA: Adenosine deaminase | Adenosine + H2O + H+ => Inosine + Ammonium | cytosol | 3.5.4.4 | add [KPN_01958] | -
ADNK1: Adenosine kinase | Adenosine + ATP C10H12N5O13P3 => ADP C10H12N5O10P2 + AMP C10H12N5O7P + H+ | cytosol | 2.7.1.20, 2.7.1.74 | adk [KPN_00456] | -
NTD7pp: 5'-nucleotidase (AMP) | AMP C10H12N5O7P + H2O => Adenosine + Phosphate | periplasm | 3.1.3.5 | ushA [KPN_00461] or aphA [KPN_04442] | -
NTD8pp: 5'-nucleotidase (dGMP) | DGMP C10H12N5O7P + H2O => Deoxyguanosine + Phosphate | periplasm | 3.1.3.5, 3.1.3.89 | aphA [KPN_04442] or ushA [KPN_00461] | -
NTD9pp: 5'-nucleotidase (GMP) | GMP C10H12N5O8P + H2O => Guanosine + Phosphate | periplasm | 3.1.3.5 | ushA [KPN_00461] or aphA [KPN_04442] | -
NTP10: Nucleoside-triphosphatase (ITP) | H2O + ITP C10H11N4O14P3 => H+ + IDP C10H11N4O11P2 + Phosphate | cytosol | 3.6.1, 3.6.1.5 | yjjX [KPN_04849] or yjeQ [KPN_04558] | -
NTP11: Nucleoside-triphosphatase (dITP) | DITP(4-) + H2O => DIDP; 2'-deoxyinosine-5'-diphosphate(3-) + H+ + Phosphate | cytosol | - | yjjX [KPN_04849] | -
NTP12: Nucleoside-triphosphatase (XTP) | H2O + XTP => H+ + Phosphate + XDP | cytosol | 3.6.1 | yjjX [KPN_04849] | -
NTP3: Nucleoside-triphosphatase (GTP) | GTP C10H12N5O14P3 + H2O => GDP C10H12N5O11P2 + H+ + Phosphate | cytosol | 3.6.1.15, 3.6.1.5, 3.6.5.1 | yjeQ [KPN_04558] | -
NTPP10: Nucleoside triphosphate pyrophosphorylase (ditp) | DITP(4-) + H2O => DIMP C10H12N4O7P + H+ + Diphosphate | cytosol | 3.6.1.-, 3.6.1.66 | yggV [KPN_03388] | -
NTD12: 5'-nucleotidase (dIMP) | DIMP C10H12N4O7P + H2O => Deoxyinosine + Phosphate | cytosol | - | yfbR [KPN_02681] or surE [KPN_03106] | -
NTPP11: Nucleoside triphosphate pyrophosphorylase (xtp) | H2O + XTP => H+ + Diphosphate + Xanthosine 5'-phosphate | cytosol | 3.6.1.-, 3.6.1.66 | yggV [KPN_03388] | -
NTPP2: Nucleoside triphosphate pyrophosphorylase (gtp) | GTP C10H12N5O14P3 + H2O => GMP C10H12N5O8P + H+ + Diphosphate | cytosol | 3.6.1.-, 3.6.1.8, 3.6.1.9 | mazG [KPN_03125] or mutT [KPN_00103] | -
NTPP6: Nucleoside triphosphate pyrophosphorylase (atp) | ATP C10H12N5O13P3 + H2O => AMP C10H12N5O7P + H+ + Diphosphate | cytosol | 3.6.1.8, 3.6.1.9 | mazG [KPN_03125] | -
NTPP9: Nucleoside triphosphate pyrophosphorylase (itp) | H2O + ITP C10H11N4O14P3 => H+ + IMP C10H11N4O8P + Diphosphate | cytosol | 3.6.1.-, 3.6.1.8, 3.6.1.9 | yggV [KPN_03388] | -
NTPTP2: Nucleoside triphosphate tripolyhydrolase | GTP C10H12N5O14P3 + H2O => Guanosine + Inorganic triphosphate | cytosol | - | dgt [KPN_00175] | -
RNDR1b: Ribonucleoside-diphosphate reductase (ADP) (glutaredoxin) | ADP C10H12N5O10P2 + Glutaredoxin (reduced) => DADP C10H12N5O9P2 + Glutaredoxin (oxidized) + H2O | cytosol | - | (nrdE [KPN_03006] and nrdF [KPN_03007] and ydhD [KPN_01992]) or (nrdE [KPN_03006] and nrdF [KPN_03007] and grxC [KPN_03954]) | -
DADK: Deoxyadenylate kinase | ATP C10H12N5O13P3 + DAMP C10H12N5O6P <=> ADP C10H12N5O10P2 + DADP C10H12N5O9P2 | cytosol | 2.7.4.11, 2.7.4.13, 2.7.4.3 | adk [KPN_00456] | -
NDPK8: Nucleoside-diphosphate kinase (ATP:dADP) | ATP C10H12N5O13P3 + DADP C10H12N5O9P2 <=> ADP C10H12N5O10P2 + DATP C10H12N5O12P3 | cytosol | 2.7.4.6 | ndk [KPN_02848] or adk [KPN_00456] | -
NTPP5: Nucleoside triphosphate pyrophosphorylase (datp) | DATP C10H12N5O12P3 + H2O => DAMP C10H12N5O6P + H+ + Diphosphate | cytosol | 3.6.1.19, 3.6.1.9 | ntpA [KPN_02379] or mazG [KPN_03125] | -
NTD6: 5'-nucleotidase (dAMP) | DAMP C10H12N5O6P + H2O => Deoxyadenosine + Phosphate | cytosol | 3.1.3.5, 3.1.3.89 | surE [KPN_03106] or yfbR [KPN_02681] | -
DADA: Deoxyadenosine deaminase | Deoxyadenosine + H2O + H+ => Deoxyinosine + Ammonium | cytosol | 3.5.4.4 | add [KPN_01958] | -
RNDR2b: Ribonucleoside-diphosphate reductase (GDP) (glutaredoxin) | GDP C10H12N5O11P2 + Glutaredoxin (reduced) => DGDP C10H12N5O10P2 + Glutaredoxin (oxidized) + H2O | cytosol | - | (nrdF [KPN_03007] and nrdE [KPN_03006] and ydhD [KPN_01992]) or (nrdE [KPN_03006] and nrdF [KPN_03007] and grxC [KPN_03954]) | -
DGK1: Deoxyguanylate kinase (dGMP:ATP) | ATP C10H12N5O13P3 + DGMP C10H12N5O7P <=> ADP C10H12N5O10P2 + DGDP C10H12N5O10P2 | cytosol | 2.7.4.12, 2.7.4.13, 2.7.4.8 | gmk [KPN_03996] | -
NDPK5: Nucleoside-diphosphate kinase (ATP:dGDP) | ATP C10H12N5O13P3 + DGDP C10H12N5O10P2 <=> ADP C10H12N5O10P2 + DGTP C10H12N5O13P3 | cytosol | 2.7.4.6 | adk [KPN_00456] or ndk [KPN_02848] | -
NTPP1: Nucleoside triphosphate pyrophosphorylase (dgtp) | DGTP C10H12N5O13P3 + H2O => DGMP C10H12N5O7P + H+ + Diphosphate | cytosol | 3.6.1.-, 3.6.1.19, 3.6.1.9 | mazG [KPN_03125] or mutT [KPN_00103] | -
NTD8: 5'-nucleotidase (dGMP) | DGMP C10H12N5O7P + H2O => Deoxyguanosine + Phosphate | cytosol | 3.1.3.5, 3.1.3.89 | surE [KPN_03106] or yfbR [KPN_02681] | -
NTPTP1: Nucleoside triphosphate tripolyhydrolase | DGTP C10H12N5O13P3 + H2O => Deoxyguanosine + Inorganic triphosphate | cytosol | 3.1.5.1 | dgt [KPN_00175] | -
RNTR1c: Ribonucleoside-triphosphate reductase (ATP) (flavodoxin) | ATP C10H12N5O13P3 + Flavodoxin (reduced) - obsolete => DATP C10H12N5O12P3 + Flavodoxin (oxidized) - obsolete + H2O | cytosol | - | (fldA [KPN_00707] and nrdD [KPN_04646] and fpr [KPN_04002] and nrdG [KPN_04645]) or (fldB [KPN_03323] and nrdD [KPN_04646] and fpr [KPN_04002] and nrdG [KPN_04645]) or (nrdD [KPN_04646] and fldB [KPN_03323]) or (nrdD [KPN_04646] and fldA [KPN_00707]) | -
RNTR2c: Ribonucleoside-triphosphate reductase (GTP) (flavodoxin) | Flavodoxin (reduced) - obsolete + GTP C10H12N5O14P3 => DGTP C10H12N5O13P3 + Flavodoxin (oxidized) - obsolete + H2O | cytosol | - | (fldA [KPN_00707] and nrdD [KPN_04646] and fpr [KPN_04002] and nrdG [KPN_04645]) or (nrdD [KPN_04646] and fldB [KPN_03323]) or (nrdD [KPN_04646] and fldA [KPN_00707]) or (fldB [KPN_03323] and nrdD [KPN_04646] and fpr [KPN_04002] and nrdG [KPN_04645]) | -
CYTD: Cytidine deaminase | Cytidine + H2O + H+ => Ammonium + Uridine | cytosol | 3.5.4.5 | cdd [KPN_02584] | -
CYTDK2: Cytidine kinase (GTP) | Cytidine + GTP C10H12N5O14P3 => CMP C9H12N3O8P + GDP C10H12N5O11P2 + H+ | cytosol | 2.7.1.213, 2.7.1.48 | udk [KPN_02519] | -
CYTK1: Cytidylate kinase (CMP) | ATP C10H12N5O13P3 + CMP C9H12N3O8P <=> ADP C10H12N5O10P2 + CDP C9H12N3O11P2 | cytosol | 2.7.4.14, 2.7.4.25 | cmk [KPN_00937] | -
NDPK3: Nucleoside-diphosphate kinase (ATP:CDP) | ATP C10H12N5O13P3 + CDP C9H12N3O11P2 <=> ADP C10H12N5O10P2 + CTP C9H12N3O14P3 | cytosol | 2.7.4.6 | ndk [KPN_02848] or adk [KPN_00456] | -
NTP5: Nucleoside-triphosphatase (CTP) | CTP C9H12N3O14P3 + H2O => CDP C9H12N3O11P2 + H+ + Phosphate | cytosol | 3.6.1.15, 3.6.1.5 | yjeQ [KPN_04558] | -
RNDR3b: Ribonucleoside-diphosphate reductase (CDP) (glutaredoxin) | CDP C9H12N3O11P2 + Glutaredoxin (reduced) => DCDP C9H12N3O10P2 + Glutaredoxin (oxidized) + H2O | cytosol | - | (nrdE [KPN_03006] and nrdF [KPN_03007] and grxC [KPN_03954]) or (nrdE [KPN_03006] and ydhD [KPN_01992] and nrdF [KPN_03007]) | -
CYTK2: Cytidylate kinase (dCMP) | ATP C10H12N5O13P3 + DCMP C9H12N3O7P <=> ADP C10H12N5O10P2 + DCDP C9H12N3O10P2 | cytosol | 2.7.4.13, 2.7.4.14, 2.7.4.25 | cmk [KPN_00937] | -
NDPK7: Nucleoside-diphosphate kinase (ATP:dCDP) | ATP C10H12N5O13P3 + DCDP C9H12N3O10P2 <=> ADP C10H12N5O10P2 + DCTP C9H12N3O13P3 | cytosol | 2.7.4.6 | ndk [KPN_02848] or adk [KPN_00456] | -
DCTPD: DCTP deaminase | DCTP C9H12N3O13P3 + H2O + H+ => DUTP C9H11N2O14P3 + Ammonium | cytosol | 3.5.4.13 | dcd [KPN_02518] | -
NTPP3: Nucleoside triphosphate pyrophosphorylase (dctp) | DCTP C9H12N3O13P3 + H2O => DCMP C9H12N3O7P + H+ + Diphosphate | cytosol | 3.6.1.12, 3.6.1.65, 3.6.1.9 | mazG [KPN_03125] or nudG [KPN_01211] or yfaO [KPN_02657] | -
NTD3: 5'-nucleotidase (dCMP) | DCMP C9H12N3O7P + H2O => Deoxycytidine + Phosphate | cytosol | 3.1.3.5, 3.1.3.89 | surE [KPN_03106] or yfbR [KPN_02681] | -
DCYTD: Deoxycytidine deaminase | Deoxycytidine + H2O + H+ => Deoxyuridine + Ammonium | cytosol | 3.5.4.5 | cdd [KPN_02584] | -
NTPP4: Nucleoside triphosphate pyrophosphorylase (ctp) | CTP C9H12N3O14P3 + H2O => CMP C9H12N3O8P + H+ + Diphosphate | cytosol | 3.6.1.65, 3.6.1.8, 3.6.1.9 | mazG [KPN_03125] or nudG [KPN_01211] | -
NTD4: 5'-nucleotidase (CMP) | CMP C9H12N3O8P + H2O => Cytidine + Phosphate | cytosol | 3.1.3.5, 3.1.3.91 | surE [KPN_03106] | -
RNTR3c: Ribonucleoside-triphosphate reductase (CTP) (flavodoxin) | CTP C9H12N3O14P3 + Flavodoxin (reduced) - obsolete => DCTP C9H12N3O13P3 + Flavodoxin (oxidized) - obsolete + H2O | cytosol | - | (nrdD [KPN_04646] and fldB [KPN_03323]) or (fldA [KPN_00707] and nrdD [KPN_04646] and fpr [KPN_04002] and nrdG [KPN_04645]) or (fldB [KPN_03323] and nrdD [KPN_04646] and fpr [KPN_04002] and nrdG [KPN_04645]) or (nrdD [KPN_04646] and fldA [KPN_00707]) | -